Pathway: Ribosome - Lactobacillus amylovorus GRL1118
KEGG pathway lay03010
Organism: Lactobacillus amylovorus GRL1118 (Prokaryotes > Bacteria > Bacilli > Lactobacillus)
Genes are placed on KEGG's reference pathway by orthology. The organism may not use every step.
Class: Genetic Information Processing > Translation

## Genes
  rpsA (LAB52_04830): 30S ribosomal protein S1 [K02945]
  rpsB (LAB52_06500): 30S ribosomal protein S2 [K02967]
  rpsC (LAB52_01470): 30S ribosomal protein S3 [K02982]
  rpsD (LAB52_03905): 30S ribosomal protein S4 [K02986]
  rpsE (LAB52_01525): 30S ribosomal protein S5 [K02988]
  rpsF (LAB52_00035): 30S ribosomal protein S6 [K02990]
  LAB52_01425: 30S ribosomal protein S7 [K02992]
  rpsH (LAB52_01510): 30S ribosomal protein S8 [K02994]
  rpsI (LAB52_01610): 30S ribosomal protein S9 [K02996]
  rpsJ (LAB52_01435): 30S ribosomal protein S10 [K02946]
  LAB52_01565: 30S ribosomal protein S11 [K02948]
  rpsL (LAB52_01420): 30S ribosomal protein S12 [K02950]
  rpsM (LAB52_01560): 30S ribosomal protein S13 [K02952]
  rpsN (LAB52_01505): 30S ribosomal protein S14 [K02954]
  LAB52_03620: 30S ribosomal protein S14A [K02954]
  rpsO (LAB52_04200): 30S ribosomal protein S15 [K02956]
  rpsP (LAB52_06655): 30S ribosomal protein S16 [K02959]
  rpsQ (LAB52_01485): 30S ribosomal protein S17 [K02961]
  rpsR (LAB52_00045): 30S ribosomal protein S18 [K02963]
  LAB52_01460: 30S ribosomal protein S19 [K02965]
  rpsT (LAB52_04195): 30S ribosomal protein S20 [K02968]
  rpsU (LAB52_06130): 30S ribosomal protein S21 [K02970]
  rplA (LAB52_01750): 50S ribosomal protein L1 [K02863]
  rplB (LAB52_01455): 50S ribosomal protein L2 [K02886]
  rplC (LAB52_01440): 50S ribosomal protein L3 [K02906]
  rplD (LAB52_01445): 50S ribosomal protein L4 [K02926]
  rplE (LAB52_01500): 50S ribosomal protein L5 [K02931]
  rplF (LAB52_01515): 50S ribosomal protein L6 [K02933]
  rplL (LAB52_01815): 50S ribosomal protein L7/L12 [K02935]
  rplI (LAB52_00055): 50S ribosomal protein L9 [K02939]
  rplJ (LAB52_01810): 50S ribosomal protein L10 [K02864]
  rplK (LAB52_01745): 50S ribosomal protein L11 [K02867]
  rplM (LAB52_01605): 50S ribosomal protein L13 [K02871]
  rplN (LAB52_01490): 50S ribosomal protein L14 [K02874]
  rplO (LAB52_01535): 50S ribosomal protein L15 [K02876]
  rplP (LAB52_01475): 50S ribosomal protein L16 [K02878]
  rplQ (LAB52_01575): 50S ribosomal protein L17 [K02879]
  LAB52_01520: 50S ribosomal protein L18 [K02881]
  rplS (LAB52_06615): 50S ribosomal protein L19 [K02884]
  rplT (LAB52_07745): 50S ribosomal protein L20 [K02887]
  rplU (LAB52_06890): 50S ribosomal protein L21 [K02888]
  rplV (LAB52_01465): 50S ribosomal protein L22 [K02890]
  rplW (LAB52_01450): 50S ribosomal protein L23 [K02892]
  rplX (LAB52_01495): 50S ribosomal protein L24 [K02895]
  rpmA (LAB52_06885): 50S ribosomal protein L27 [K02899]
  rpmB (LAB52_06760): 50S ribosomal protein L28 [K02902]
  LAB52_01480: 50S ribosomal protein L29 [K02904]
  rpmD (LAB52_01530): 50S ribosomal protein L30 [K02907]
  rpmE2 (LAB52_01305): 50S ribosomal protein L31 type B [K02909]
  rpmF (LAB52_04755): 50S ribosomal protein L32 [K02911]
  rpmG (LAB52_01730): 50S ribosomal protein L33 [K02913]
  rpmG (LAB52_07615): 50S ribosomal protein L33 [K02913]
  rpmH (LAB52_09680): 50S ribosomal protein L34 [K02914]
  rpmI (LAB52_07750): 50S ribosomal protein L35 [K02916]
  rpmJ (LAB52_01555): 50S ribosomal protein L36 [K02919]
  LAB52_r09819: 16S ribosomal RNA [K01977]
  LAB52_r09825: 16S ribosomal RNA [K01977]
  LAB52_r09823: 16S ribosomal RNA [K01977]
  LAB52_r09821: 16S ribosomal RNA [K01977]
  LAB52_r09827: 23S ribosomal RNA [K01980]
  LAB52_r09831: 23S ribosomal RNA [K01980]
  LAB52_r09829: 23S ribosomal RNA [K01980]
  LAB52_r09833: 23S ribosomal RNA [K01980]
  LAB52_r09811: 5S ribosomal RNA [K01985]
  LAB52_r09813: 5S ribosomal RNA [K01985]
  LAB52_r09817: 5S ribosomal RNA [K01985]
  LAB52_r09815: 5S ribosomal RNA [K01985]
